# Cardiolipin Biosynthesis CL(12:0/a-13:0/16:0/21:0) (SMP0191712)

Organism: Homo sapiens
Category: Metabolite Pathway / Metabolic

## Summary
Cardiolipin (CL) is an important component of the inner mitochondrial membrane where it constitutes about 20% of the total lipid composition. It is essential for the optimal function of numerous enzymes that are involved in mitochondrial energy metabolism (Wikipedia). Cardiolipin biosynthesis occurs mainly in the mitochondria, but there also exists an alternative synthesis route for CDP-diacylglycerol that takes place in the endoplasmic reticulum. This second route may supplement this pathway. All membrane-localized enzymes are coloured dark green in the image. First, dihydroxyacetone phosphate (or glycerone phosphate) from glycolysis is used by the cytosolic enzyme glycerol-3-phosphate dehydrogenase [NAD(+)] to synthesize sn-glycerol 3-phosphate. Second, the mitochondrial outer membrane enzyme glycerol-3-phosphate acyltransferase esterifies an acyl-group to the sn-1 position of sn-glycerol 3-phosphate to form 1-acyl-sn-glycerol 3-phosphate (lysophosphatidic acid or LPA). Third, the enzyme 1-acyl-sn-glycerol-3-phosphate acyltransferase converts LPA into phosphatidic acid (PA or 1,2-diacyl-sn-glycerol 3-phosphate) by esterifying an acyl-group to the sn-2 position of the glycerol backbone. PA is then transferred to the inner mitochondrial membrane to continue cardiolipin synthesis. Fourth, magnesium-dependent phosphatidate cytidylyltransferase catalyzes the conversion of PA into CDP-diacylglycerol. Fifth, CDP-diacylglycerol--glycerol-3-phosphate 3-phosphatidyltransferase synthesizes phosphatidylglycerophosphate (PGP). Sixth, phosphatidylglycerophosphatase and protein-tyrosine phosphatase dephosphorylates PGP to form phosphatidylglycerol (PG). Last, cardiolipin synthase catalyzes the synthesis of cardiolipin by transferring a phosphatidyl group from a second CDP-diacylglycerol to PG. It requires a divalent metal cation cofactor.

## Reactions among these elements
1. Dihydroxyacetone phosphate + NADH => Glycerol 3-phosphate + NAD; enzyme: Glycerol-3-phosphate dehydrogenase [NAD(+)], cytoplasmic (GPD1)
2. Lauroyl-CoA + Glycerol 3-phosphate => Coenzyme A + LysoPA(12:0/0:0); enzyme: Glycerol-3-phosphate acyltransferase (GPAM), glycerol-3-phosphate acyltransferase

## Proteins
Glycerol-3-phosphate dehydrogenase [NAD(+)], cytoplasmic (GPD1, P21695); 1-Acyl-sn-glycerol-3-phosphate acyltransferase epsilon (AGPAT5, Q9NUQ2); Phosphatidate cytidylyltransferase 2 (CDS2, O95674); CDP-diacylglycerol--glycerol-3-phosphate 3-phosphatidyltransferase, mitochondrial (PGS1, Q32NB8); Phosphatidylglycerophosphatase and protein-tyrosine phosphatase 1 (PTPMT1, Q8WUK0); Cardiolipin synthase (CRLS1, Q9UJA2); Glycerol-3-phosphate acyltransferase

## Genes in the diagram
GPAM

## Metabolites
Anteisotridecanoyl-CoA; Coenzyme A; Cytidine monophosphate; Cytidine triphosphate; Dihydroxyacetone phosphate; Glycerol 3-phosphate; Hydrogen Ion; Lauroyl-CoA; LysoPA(12:0/0:0); NAD; NADH; PG(16:0/16:0); Phosphate; Pyrophosphate; Water

## References
PMID 16678169, PMID 21173190, PMID 22409430, PMID 16460752, PMID 24549054, PMID 7772607, PMID 14702039, PMID 17974005